Cardiolipin Biosynthesis CL(18:0/16:0/18:1(9Z)/16:0) (SMP0069395, PW070408)

Organism: Mus musculus
Category: Metabolite Pathway / Metabolic
Propagated by homology from SMP0027946

Reactions:
1. NADH + Dihydroxyacetone phosphate + Hydrogen Ion => NAD + Glycerol 3-phosphate; catalyst: Glycerol-3-phosphate dehydrogenase [NAD(+)], cytoplasmic (Gpd1)
2. Stearoyl-CoA + Glycerol 3-phosphate => Coenzyme A + LPA(18:0/0:0); catalyst: Glycerol-3-phosphate acyltransferase 1, mitochondrial (Gpam)
3. LPA(18:0/0:0) + Palmityl-CoA => Coenzyme A + PA(18:0/16:0); catalyst: 1-acyl-sn-glycerol-3-phosphate acyltransferase epsilon (Agpat5)
4. Transport: PA(18:0/16:0) [Mitochondrial Outer Membrane] => PA(18:0/16:0) [Mitochondrial Inner Membrane]
5. Cytidine triphosphate + PA(18:0/16:0) => Pyrophosphate + CDP-DG(18:0/16:0); catalyst: Phosphatidate cytidylyltransferase 2 (Cds2); EC 2.7.7.41
6. CDP-DG(18:0/16:0) + Glycerol 3-phosphate => Cytidine monophosphate + PGP(18:0/16:0); catalyst: CDP-diacylglycerol--glycerol-3-phosphate 3-phosphatidyltransferase, mitochondrial (Pgs1); EC 2.7.8.5
7. Water + PGP(18:0/16:0) => PG(18:0/16:0) + Phosphate; catalyst: Phosphatidylglycerophosphatase and protein-tyrosine phosphatase 1 (Ptpmt1)
8. CDP-DG(18:1(9Z)/16:0) + PG(18:0/16:0) => Cytidine monophosphate + CL(18:0/16:0/18:1(9Z)/16:0); catalyst: Cardiolipin synthase (CMP-forming) (Crls1)

Linked pathways:
Glycolysis via Dihydroxyacetone phosphate

Proteins:
Glycerol-3-phosphate acyltransferase 1, mitochondrial (Gpam, Q61586); Phosphatidylglycerophosphatase and protein-tyrosine phosphatase 1 (Ptpmt1, Q66GT5); CDP-diacylglycerol--glycerol-3-phosphate 3-phosphatidyltransferase, mitochondrial (Pgs1, Q8BHF7); Phosphatidate cytidylyltransferase 2 (Cds2, Q99L43); 1-acyl-sn-glycerol-3-phosphate acyltransferase epsilon (Agpat5, Q9D1E8); Cardiolipin synthase (CMP-forming) (Crls1, Q80ZM8); Glycerol-3-phosphate dehydrogenase [NAD(+)], cytoplasmic (Gpd1, P13707)

Metabolites:
CDP-DG(18:0/16:0); CDP-DG(18:1(9Z)/16:0); CL(18:0/16:0/18:1(9Z)/16:0); Coenzyme A; Cytidine monophosphate; Cytidine triphosphate; Dihydroxyacetone phosphate; Glycerol 3-phosphate; Hydrogen Ion; LPA(18:0/0:0); NAD; NADH; PA(18:0/16:0); PG(18:0/16:0); PGP(18:0/16:0); Palmityl-CoA; Phosphate; Pyrophosphate; Stearoyl-CoA; Water

Summary:
Cardiolipin (CL) is an important component of the inner mitochondrial membrane where it constitutes about 20% of the total lipid composition. It is essential for the optimal function of numerous enzymes that are involved in mitochondrial energy metabolism (Wikipedia). Cardiolipin biosynthesis occurs mainly in the mitochondria, but there also exists an alternative synthesis route for CDP-diacylglycerol that takes place in the endoplasmic reticulum. This second route may supplement this pathway. All membrane-localized enzymes are coloured dark green in the image. First, dihydroxyacetone phosphate (or glycerone phosphate) from glycolysis is used by the cytosolic enzyme glycerol-3-phosphate dehydrogenase [NAD(+)] to synthesize sn-glycerol 3-phosphate. Second, the mitochondrial outer membrane enzyme glycerol-3-phosphate acyltransferase esterifies an acyl-group to the sn-1 position of sn-glycerol 3-phosphate to form 1-acyl-sn-glycerol 3-phosphate (lysophosphatidic acid or LPA). Third, the enzyme 1-acyl-sn-glycerol-3-phosphate acyltransferase converts LPA into phosphatidic acid (PA or 1,2-diacyl-sn-glycerol 3-phosphate) by esterifying an acyl-group to the sn-2 position of the glycerol backbone. PA is then transferred to the inner mitochondrial membrane to continue cardiolipin synthesis. Fourth, magnesium-dependent phosphatidate cytidylyltransferase catalyzes the conversion of PA into CDP-diacylglycerol. Fifth, CDP-diacylglycerol--glycerol-3-phosphate 3-phosphatidyltransferase synthesizes phosphatidylglycerophosphate (PGP). Sixth, phosphatidylglycerophosphatase and protein-tyrosine phosphatase dephosphorylates PGP to form phosphatidylglycerol (PG). Last, cardiolipin synthase catalyzes the synthesis of cardiolipin by transferring a phosphatidyl group from a second CDP-diacylglycerol to PG. It requires a divalent metal cation cofactor.

References:
PMID 22409430